A KEGG organism pathway
Organism: Rhodococcus sp. PAMC28705 (Prokaryotes > Bacteria > Actinomycetota > Rhodococcus)
Derived from the reference map by orthology, which does not show that the pathway is active here.
Only part of this genome's gene assignments is listed here.

Genes
  mnmA (E5769_11445): tRNA-uridine 2-sulfurtransferase [K00566; EC 2.8.1.13]

The pathway described above: Sulfur relay system - Rhodococcus sp. PAMC28705
KEGG pathway rhpm04122
Class: Genetic Information Processing > Folding, sorting and degradation
